Cardiolipin Biosynthesis CL(8:0/14:0/a-15:0/i-21:0) (SMP0230335)

Organism: Homo sapiens
Category: Metabolite Pathway / Metabolic

Summary:
Cardiolipin (CL) is an important component of the inner mitochondrial membrane where it constitutes about 20% of the total lipid composition. It is essential for the optimal function of numerous enzymes that are involved in mitochondrial energy metabolism (Wikipedia). Cardiolipin biosynthesis occurs mainly in the mitochondria, but there also exists an alternative synthesis route for CDP-diacylglycerol that takes place in the endoplasmic reticulum. This second route may supplement this pathway. All membrane-localized enzymes are coloured dark green in the image. First, dihydroxyacetone phosphate (or glycerone phosphate) from glycolysis is used by the cytosolic enzyme glycerol-3-phosphate dehydrogenase [NAD(+)] to synthesize sn-glycerol 3-phosphate. Second, the mitochondrial outer membrane enzyme glycerol-3-phosphate acyltransferase esterifies an acyl-group to the sn-1 position of sn-glycerol 3-phosphate to form 1-acyl-sn-glycerol 3-phosphate (lysophosphatidic acid or LPA). Third, the enzyme 1-acyl-sn-glycerol-3-phosphate acyltransferase converts LPA into phosphatidic acid (PA or 1,2-diacyl-sn-glycerol 3-phosphate) by esterifying an acyl-group to the sn-2 position of the glycerol backbone. PA is then transferred to the inner mitochondrial membrane to continue cardiolipin synthesis. Fourth, magnesium-dependent phosphatidate cytidylyltransferase catalyzes the conversion of PA into CDP-diacylglycerol. Fifth, CDP-diacylglycerol--glycerol-3-phosphate 3-phosphatidyltransferase synthesizes phosphatidylglycerophosphate (PGP). Sixth, phosphatidylglycerophosphatase and protein-tyrosine phosphatase dephosphorylates PGP to form phosphatidylglycerol (PG). Last, cardiolipin synthase catalyzes the synthesis of cardiolipin by transferring a phosphatidyl group from a second CDP-diacylglycerol to PG. It requires a divalent metal cation cofactor.

Reactions among these elements:
1. Dihydroxyacetone phosphate + NADH => Glycerol 3-phosphate + NAD; catalysed by Glycerol-3-phosphate dehydrogenase [NAD(+)], cytoplasmic (GPD1)
2. Octanoyl-CoA + Glycerol 3-phosphate => Coenzyme A + LysoPA(8:0/0:0); catalysed by Glycerol-3-phosphate acyltransferase (GPAM)
3. LysoPA(8:0/0:0) + Tetradecanoyl-CoA  => Coenzyme A + PA(8:0/14:0); catalysed by 1-Acyl-sn-glycerol-3-phosphate acyltransferase epsilon

Proteins:
Glycerol-3-phosphate dehydrogenase [NAD(+)], cytoplasmic (GPD1, P21695); 1-Acyl-sn-glycerol-3-phosphate acyltransferase epsilon (AGPAT5, Q9NUQ2); Phosphatidate cytidylyltransferase 2 (CDS2, O95674); CDP-diacylglycerol--glycerol-3-phosphate 3-phosphatidyltransferase, mitochondrial (PGS1, Q32NB8); Phosphatidylglycerophosphatase and protein-tyrosine phosphatase 1 (PTPMT1, Q8WUK0); Cardiolipin synthase (CRLS1, Q9UJA2); Glycerol-3-phosphate acyltransferase

Genes in the diagram:
GPAM

Metabolites:
CDP-DG(a-15:0/i-21:0); Coenzyme A; Cytidine monophosphate; Cytidine triphosphate; Dihydroxyacetone phosphate; Glycerol 3-phosphate; Hydrogen Ion; LysoPA(8:0/0:0); NAD; NADH; Octanoyl-CoA; PA(8:0/14:0); PG(16:0/16:0); Phosphate; Pyrophosphate; Tetradecanoyl-CoA ; Water

References:
PMID 16678169, PMID 21173190, PMID 22409430, PMID 16460752, PMID 24549054, PMID 7772607, PMID 14702039, PMID 17974005